# Carbon metabolism - Acinetobacter sp. 2019-01-05
KEGG pathway aczq01200
Organism: Acinetobacter sp. 2019-01-05 (Prokaryotes > Bacteria > other Gammaproteobacteria > Acinetobacter)
The steps and any description are KEGG's general ones. This genome's genes are matched to them by orthology.
Only part of this genome's gene assignments is listed here.
Class: Pathway map

Carbon metabolism is the most basic aspect of life. This map presents an overall view of central carbon metabolism, where the number of carbons is shown for each compound denoted by a circle, excluding a cofactor (CoA, CoM, THF, or THMPT) that is replaced by an asterisk. The map contains carbon utilization pathways of glycolysis (map00010), pentose phosphate pathway (map00030), and citrate cycle (map00020), and six known carbon fixation pathways (map00710 and map00720) as well as some pathways of methane metabolism (map00680). The six carbon fixation pathways are: (1) reductive pentose phosphate cycle (Calvin cycle) in plants and cyanobacteria that perform oxygenic photosynthesis, (2) reductive citrate cycle in photosynthetic green sulfur bacteria and some chemolithoautotrophs, (3) 3-hydroxypropionate bi-cycle in photosynthetic green nonsulfur bacteria, two variants of 4-hydroxybutyrate pathways in Crenarchaeota called (4) hydroxypropionate-hydroxybutyrate cycle and (5) dicarboxylate-hydroxybutyrate cycle, and (6) reductive acetyl-CoA pathway in methanogenic bacteria.

## Pentose phosphate pathway, non-oxidative phase, fructose-6P => ribose-5P (module M00007, complete in this genome)
(1) D-Fructose 6-phosphate + D-Glyceraldehyde 3-phosphate <=> D-Erythrose 4-phosphate + D-Xylulose 5-phosphate (R01067, EC 2.2.1.1). Catalysed by transketolase: tkt (SC192_08245).
(2) D-Erythrose 4-phosphate + D-Fructose 6-phosphate <=> Sedoheptulose 7-phosphate + D-Glyceraldehyde 3-phosphate. Sedoheptulose 7-phosphate + D-Glyceraldehyde 3-phosphate <=> D-Erythrose 4-phosphate + D-Fructose 6-phosphate (R08575, EC 2.2.1.2). Catalysed by transaldolase: tal (SC192_11325).
(3) Sedoheptulose 7-phosphate + D-Glyceraldehyde 3-phosphate <=> D-Ribose 5-phosphate + D-Xylulose 5-phosphate (R01641, EC 2.2.1.1). Catalysed by transketolase: tkt.
(4) D-Xylulose 5-phosphate <=> D-Ribulose 5-phosphate. Reaction R01529.
(5) D-Ribulose 5-phosphate <=> D-Ribose 5-phosphate. D-Ribose 5-phosphate <=> D-Ribulose 5-phosphate (R01056, EC 5.3.1.6). Catalysed by ribose 5-phosphate isomerase A: rpiA (SC192_10630).

## Cysteine biosynthesis, serine => cysteine (module M00021, complete in this genome)
(1) L-Serine => O-Acetyl-L-serine. L-Serine + Acetyl-CoA <=> O-Acetyl-L-serine + CoA (R00586, EC 2.3.1.30). Catalysed by serine O-acetyltransferase: epsC (SC192_07645), cysE (SC192_07925).
(2) O-Acetyl-L-serine + Hydrogen sulfide => L-Cysteine. O-Acetyl-L-serine + Hydrogen sulfide <=> L-Cysteine + Acetate (R00897, EC 2.5.1.47). Catalysed by cysteine synthase: cysK (SC192_17495).

## Reductive pentose phosphate cycle (Calvin cycle) (module M00165, partly present)
(1) CO2 + D-Ribulose 1,5-bisphosphate => 3-Phospho-D-glycerate. Reaction R00024.
(2) 3-Phospho-D-glycerate <=> 3-Phospho-D-glyceroyl phosphate. ATP + 3-Phospho-D-glycerate <=> ADP + 3-Phospho-D-glyceroyl phosphate (R01512, EC 2.7.2.3). Catalysed by phosphoglycerate kinase: SC192_08365.
(3) 3-Phospho-D-glyceroyl phosphate <=> D-Glyceraldehyde 3-phosphate. Reaction R01061 or R01063.
(4) D-Glyceraldehyde 3-phosphate <=> Glycerone phosphate (R01015, EC 5.3.1.1). Catalysed by triosephosphate isomerase (TIM): tpiA (SC192_16770).
(5) D-Glyceraldehyde 3-phosphate + Glycerone phosphate <=> D-Fructose 1,6-bisphosphate. D-Fructose 1,6-bisphosphate <=> Glycerone phosphate + D-Glyceraldehyde 3-phosphate (R01068, EC 4.1.2.13). Catalysed by fructose-bisphosphate aldolase, class II: fba (SC192_08375).
(6) D-Fructose 1,6-bisphosphate => D-Fructose 6-phosphate. Reaction R00762.
(7) D-Fructose 6-phosphate + D-Glyceraldehyde 3-phosphate <=> D-Erythrose 4-phosphate + D-Xylulose 5-phosphate. Reaction R01067 (tkt), as in step 1 of module M00007.
(8) D-Erythrose 4-phosphate + Glycerone phosphate => Sedoheptulose 1,7-bisphosphate. Sedoheptulose 1,7-bisphosphate <=> Glycerone phosphate + D-Erythrose 4-phosphate (R01829, EC 4.1.2.13). Catalysed by fructose-bisphosphate aldolase, class II: fba.
(9) From the product of step 7: D-Erythrose 4-phosphate + D-Fructose 6-phosphate <=> Sedoheptulose 7-phosphate + D-Glyceraldehyde 3-phosphate. Reaction R08575 (tal), as in step 2 of module M00007.
(10) From the product of step 8: Sedoheptulose 1,7-bisphosphate => Sedoheptulose 7-phosphate. Reaction R01845.
(11) Sedoheptulose 7-phosphate + D-Glyceraldehyde 3-phosphate <=> D-Ribose 5-phosphate + D-Xylulose 5-phosphate. Reaction R01641 (tkt), as in step 3 of module M00007.
(12) D-Ribose 5-phosphate <=> D-Ribulose 5-phosphate. Reaction R01056 (rpiA), as in step 5 of module M00007.
(13) From the product of step 11: D-Xylulose 5-phosphate <=> D-Ribulose 5-phosphate. Reaction R01529.
(14) D-Ribulose 5-phosphate => D-Ribulose 1,5-bisphosphate. Reaction R01523.

## Glycolysis (Embden-Meyerhof pathway), glucose => pyruvate (module M00001, partly present)
(1) alpha-D-Glucose => alpha-D-Glucose 6-phosphate. Reaction R01786 or R02189 or R09085.
(2) alpha-D-Glucose 6-phosphate <=> D-Fructose 6-phosphate (R13199, EC 5.3.1.9). Catalysed by glucose-6-phosphate isomerase: pgi (SC192_18060).
(3) D-Fructose 6-phosphate => D-Fructose 1,6-bisphosphate. Reaction R00756 or R05805.
(4) D-Fructose 1,6-bisphosphate <=> Glycerone phosphate + D-Glyceraldehyde 3-phosphate. Reaction R01068 (fba), as in step 5 of module M00165.
(5) Glycerone phosphate <=> D-Glyceraldehyde 3-phosphate. Reaction R01015 (tpiA), as in step 4 of module M00165.
(6) D-Glyceraldehyde 3-phosphate <=> 3-Phospho-D-glyceroyl phosphate. Reaction R01061 or R01063.
(7) 3-Phospho-D-glyceroyl phosphate <=> 3-Phospho-D-glycerate. Reaction R01512 (SC192_08365), as in step 2 of module M00165.
(8) 3-Phospho-D-glycerate <=> 2-Phospho-D-glycerate. 2-Phospho-D-glycerate <=> 3-Phospho-D-glycerate (R01518, EC 5.4.2.12). Catalysed by 2,3-bisphosphoglycerate-independent phosphoglycerate mutase: gpmI (SC192_17280).
(9) 2-Phospho-D-glycerate <=> Phosphoenolpyruvate. 2-Phospho-D-glycerate <=> Phosphoenolpyruvate + H2O (R00658, EC 4.2.1.11). Catalysed by enolase 1/2/3: eno (SC192_10535).
(10) Phosphoenolpyruvate => Pyruvate. Reaction R00200.

## Serine biosynthesis, glycerate-3P => serine (module M00020, partly present)
(1) 3-Phospho-D-glycerate => 3-Phosphonooxypyruvate. Reaction R01513.
(2) 3-Phosphonooxypyruvate => O-Phospho-L-serine. O-Phospho-L-serine + 2-Oxoglutarate <=> 3-Phosphonooxypyruvate + L-Glutamate (R04173, EC 2.6.1.52). Catalysed by phosphoserine aminotransferase: serC (SC192_04565).
(3) O-Phospho-L-serine => L-Serine. O-Phospho-L-serine + H2O <=> L-Serine + Orthophosphate (R00582, EC 3.1.3.3). Catalysed by phosphoserine phosphatase: serB (SC192_00505); phosphoserine / homoserine phosphotransferase: thrH (SC192_03525).

## Entner-Doudoroff pathway, glucose-6P => glyceraldehyde-3P + pyruvate (module M00008, partly present)
(1) beta-D-Glucose 6-phosphate => D-Glucono-1,5-lactone 6-phosphate. Reaction R02736.
(2) D-Glucono-1,5-lactone 6-phosphate => 6-Phospho-D-gluconate. Reaction R02035.
(3) 6-Phospho-D-gluconate => 2-Dehydro-3-deoxy-6-phospho-D-gluconate. 6-Phospho-D-gluconate <=> 2-Dehydro-3-deoxy-6-phospho-D-gluconate + H2O (R02036, EC 4.2.1.12). Catalysed by phosphogluconate dehydratase: edd (SC192_15950).
(4) 2-Dehydro-3-deoxy-6-phospho-D-gluconate <=> D-Glyceraldehyde 3-phosphate + Pyruvate (R05605, EC 4.1.2.14). Catalysed by 2-dehydro-3-deoxyphosphogluconate aldolase / (4S)-4-hydroxy-2-oxoglutarate aldolase: eda (SC192_15945).

## Further reactions
  Acetyl-CoA => Malonyl-CoA. ATP + Acetyl-CoA + HCO3- <=> ADP + Orthophosphate + Malonyl-CoA (R00742, EC 6.4.1.2). Catalysed by acetyl-CoA carboxylase, biotin carboxylase subunit: accC (SC192_11160); acetyl-CoA carboxylase carboxyl transferase subunit beta: accD (SC192_03035); acetyl-CoA carboxylase biotin carboxyl carrier protein: accB (SC192_11155).
  3-Hydroxypropionyl-CoA => Propenoyl-CoA. 3-Hydroxypropionyl-CoA <=> Propenoyl-CoA + H2O (R03045, EC 4.2.1.17). Catalysed by 3-hydroxyacyl-CoA dehydrogenase / enoyl-CoA hydratase / 3-hydroxybutyryl-CoA epimerase / enoyl-CoA isomerase: fadB (SC192_16920).
  Succinate <=> Fumarate. Quinone + Succinate <=> Hydroquinone + Fumarate (R02164, EC 1.3.5.1). Catalysed by succinate dehydrogenase flavoprotein subunit: sdhA (SC192_03850); succinate dehydrogenase membrane anchor subunit: sdhD (SC192_03845).
  Fumarate <=> (S)-Malate. (S)-Malate <=> Fumarate + H2O (R01082, EC 4.2.1.2). Catalysed by fumarate hydratase, class II: fumC (SC192_11035).
  Crotonoyl-CoA <=> (S)-3-Hydroxybutanoyl-CoA. (S)-3-Hydroxybutanoyl-CoA <=> Crotonoyl-CoA + H2O (R03026, EC 4.2.1.17). Catalysed by 3-hydroxyacyl-CoA dehydrogenase / enoyl-CoA hydratase / 3-hydroxybutyryl-CoA epimerase / enoyl-CoA isomerase: fadB.
  (S)-3-Hydroxybutanoyl-CoA <=> Acetoacetyl-CoA. (S)-3-Hydroxybutanoyl-CoA + NAD+ <=> Acetoacetyl-CoA + NADH + H+ (R01975, EC 1.1.1.35). Catalysed by 3-hydroxyacyl-CoA dehydrogenase / enoyl-CoA hydratase / 3-hydroxybutyryl-CoA epimerase / enoyl-CoA isomerase: fadB.
  Phosphoenolpyruvate => Oxaloacetate. Orthophosphate + Oxaloacetate <=> H2O + Phosphoenolpyruvate + CO2 (R00345, EC 4.1.1.31). Catalysed by phosphoenolpyruvate carboxylase: ppc (SC192_00160).
  Succinate <=> Succinyl-CoA. ATP + Succinate + CoA <=> ADP + Orthophosphate + Succinyl-CoA (R00405, EC 6.2.1.5). Catalysed by succinyl-CoA synthetase alpha subunit: sucD (SC192_03890); succinyl-CoA synthetase beta subunit: sucC (SC192_03885).
  Glycine => L-Serine. 5,10-Methylenetetrahydrofolate + Glycine + H2O <=> Tetrahydrofolate + L-Serine (R00945, EC 2.1.2.1). Catalysed by glycine hydroxymethyltransferase: glyA (SC192_05990).
  Glycine => Ammonia. Glycine + Tetrahydrofolate + NAD+ <=> 5,10-Methylenetetrahydrofolate + Ammonia + CO2 + NADH + H+ (R01221, EC 1.4.1.27). Catalysed by glycine cleavage system H protein: gcvH (SC192_08305).
  Acetyl phosphate <=> Acetyl-CoA. Acetyl-CoA + Orthophosphate <=> CoA + Acetyl phosphate (R00230, EC 2.3.1.8). Catalysed by phosphate acetyltransferase: pta (SC192_15960).
  10-Formyltetrahydrofolate => 5,10-Methenyltetrahydrofolate. 5,10-Methenyltetrahydrofolate + H2O <=> 10-Formyltetrahydrofolate + H+ (R01655, EC 3.5.4.9). Catalysed by methylenetetrahydrofolate dehydrogenase (NADP+) / methenyltetrahydrofolate cyclohydrolase: folD (SC192_04035).
  5,10-Methenyltetrahydrofolate => 5,10-Methylenetetrahydrofolate. 5,10-Methylenetetrahydrofolate + NADP+ <=> 5,10-Methenyltetrahydrofolate + NADPH (R01220, EC 1.5.1.5). Catalysed by methylenetetrahydrofolate dehydrogenase (NADP+) / methenyltetrahydrofolate cyclohydrolase: folD.
  3-Oxopropanoate => Acetyl-CoA. 3-Oxopropanoate + CoA + NAD+ <=> Acetyl-CoA + CO2 + NADH + H+ (R00705, EC 1.2.1.18, 1.2.1.27). Catalysed by malonate-semialdehyde dehydrogenase (acetylating) / methylmalonate-semialdehyde dehydrogenase: SC192_17840.
  3-Oxopropanoate => Acetyl-CoA. 3-Oxopropanoate + CoA + NADP+ <=> Acetyl-CoA + CO2 + NADPH + H+ (R00706, EC 1.2.1.18). Catalysed by malonate-semialdehyde dehydrogenase (acetylating) / methylmalonate-semialdehyde dehydrogenase: SC192_17840.
  Oxaloacetate + Acetyl-CoA <=> Citrate. Citrate + CoA <=> Acetyl-CoA + H2O + Oxaloacetate (R00351, EC 2.3.3.1, 2.3.3.5). Catalysed by citrate synthase: gltA (SC192_03835); 2-methylcitrate synthase: prpC (SC192_18005).
  2-Methylcitrate => 2-Methyl-trans-aconitate. 2-Methylcitrate <=> 2-Methyl-trans-aconitate + H2O (R11263, EC 4.2.1.117). Catalysed by 2-methylcitrate dehydratase (2-methyl-trans-aconitate forming): acnD (SC192_18000).
  2-Methyl-trans-aconitate <=> (Z)-But-2-ene-1,2,3-tricarboxylate (R11264, EC 5.3.3.-). Catalysed by 2-methylaconitate isomerase: prpF (SC192_03585).
  Pyruvate => Acetyl-CoA. Pyruvate + CoA + NAD+ <=> Acetyl-CoA + CO2 + NADH + H+ (R00209, EC 1.2.1.104). Catalysed by pyruvate dehydrogenase E1 component: aceE (SC192_00790).
  D-Glyceraldehyde 3-phosphate => 3-Phospho-D-glycerate. D-Glyceraldehyde 3-phosphate + NADP+ + H2O <=> 3-Phospho-D-glycerate + NADPH + H+ (R01058, EC 1.2.1.9). Catalysed by glyceraldehyde-3-phosphate dehydrogenase (NADP+): SC192_15930.
  2-Oxoglutarate => Succinyl-CoA. 2-Oxoglutarate + CoA + NAD+ <=> Succinyl-CoA + CO2 + NADH + H+ (R08549, EC 1.2.1.105). Catalysed by 2-oxoglutarate dehydrogenase E2 component (dihydrolipoamide succinyltransferase): odhB (SC192_03875).
  alpha-D-Glucose 6-phosphate <=> beta-D-Fructose 6-phosphate (R02740, EC 5.3.1.9). Catalysed by glucose-6-phosphate isomerase: pgi.
  Formaldehyde => Formate. S-Formylglutathione + H2O <=> Formate + Glutathione (R00527, EC 3.1.2.12). Catalysed by S-formylglutathione hydrolase: fghA (SC192_15105), fghA (SC192_18705).

## Other genes on the map
  prpB (SC192_18010): methylisocitrate lyase [K03417; EC 4.1.3.30]

## Modules complete in this genome
  Cysteine biosynthesis, serine => cysteine (M00021)
  Citrate cycle, first carbon oxidation, oxaloacetate => 2-oxoglutarate (M00010)
  Citrate cycle, second carbon oxidation, 2-oxoglutarate => oxaloacetate (M00011)
  Glyoxylate cycle (M00012)
  Pentose phosphate pathway, non-oxidative phase, fructose-6P => ribose-5P (M00007)
  Phosphate acetyltransferase-acetate kinase pathway, acetyl-CoA => acetate (M00579)
  Methylcitrate cycle (M00982)
